. (ModelSEED/MicrobiomeNotebooks): Taurine and hypotaurine metabolism
Organism: Butyricimonas virosa DSM 23226
3 reactions and 2 genes.
The model file names no subsystems; reactions are grouped by the subsystem or pathway that their identifiers have in BiGG, VMH, KEGG or MetaCyc, so a group may be only a fragment of its pathway.

reaction | equation | compartment | EC | gene rule | PMID
rxn00225_c0: ATP:acetate phosphotransferase | ATP + Acetate <-> ADP + Acetylphosphate | cytosol | 2.7.2.1, 2.7.2.15 | DKBBKL_16280 | -
rxn00173_c0: acetyl-CoA:phosphate acetyltransferase | Phosphate + Acetyl-CoA <-> CoA + Acetylphosphate | cytosol | 2.3.1.8 | DKBBKL_16285 | -
rxn03923_c0: acetyl-phosphate:sulfite S-acetyltransferase (acyl-phosphate hydrolysing, 2-oxoethyl-forming) | Sulfite + Acetylphosphate -> Phosphate + Sulfoacetaldehyde | cytosol | 2.3.3.15 | - | -

Genes: DKBBKL_16280, DKBBKL_16285